Path2Models BMID000000142237: Vitamin B6 metabolism
Organism: Tetrapisispora phaffii (strain ATCC 24235 / CBS 4417 / NBRC 1672 / NRRL Y-8282 / UCD 70-5)
14 reactions and 7 genes.
The model assigns no subsystems; reactions are grouped by the KEGG pathway of their KEGG reaction, so a group may be only a fragment of its pathway. Arrows are two-way because the pipeline did not curate directions.

1. Pyridoxamine-5'-phosphate:oxygen oxidoreductase (deaminating) (MNXR4532_i), EC 1.4.3.5
   H2O + pyridoxamine 5'-phosphate(1-) + dioxygen ⇌ NH4(+) + pyridoxal 5'-phosphate + hydrogen peroxide  (intracellular)
   Genes: PDX3 [TPHA_0M00560]
   KEGG R00277

2. Pyridoxamine:oxygen oxidoreductase (deaminating) (MNXR14875_i), EC 1.4.3.5
   H2O + dioxygen + pyridoxaminium(1+) ⇌ NH4(+) + hydrogen peroxide + pyridoxal  (intracellular)
   Genes: PDX3 [TPHA_0M00560]
   KEGG R01710

3. ATP:pyridoxal 5'-phosphotransferase (MNXR4538_i), EC 2.7.1.35
   H(+) + pyridoxal 5'-phosphate + ADP ⇌ ATP + pyridoxal  (intracellular)
   Genes: BUD16 [TPHA_0D01090] or BUD17 [TPHA_0M01790]
   KEGG R00174

4. Pyridoxine:oxygen oxidoreductase (deaminating) (MNXR4540_i), EC 1.1.3.12, 1.4.3.5
   dioxygen + pyridoxine ⇌ hydrogen peroxide + pyridoxal  (intracellular)
   Genes: PDX3 [TPHA_0M00560]
   KEGG R01711

5. Pyridoxine:NADP+ 4-oxidoreductase (MNXR6914_i), EC 1.1.1.65
   H(+) + pyridoxal + NADPH ⇌ pyridoxine + NADP(+)  (intracellular)
   Genes: PDX3 [TPHA_0M00560]
   KEGG R01708

6. ATP:pyridoxine 5'-phosphotransferase (MNXR4539_i), EC 2.7.1.-, 2.7.1.35
   H(+) + pyridoxine 5'-phosphate(2-) + ADP ⇌ ATP + pyridoxine  (intracellular)
   Genes: BUD16 [TPHA_0D01090] or BUD17 [TPHA_0M01790]
   KEGG R01909

7. pyridoxine-5'-phosphate phosphohydrolase (MNXR4141_i), EC 3.1.3.74
   H2O + pyridoxine 5'-phosphate(2-) ⇌ pyridoxine + phosphate  (intracellular)
   Genes: BUD16 [TPHA_0D01090] or BUD17 [TPHA_0M01790]
   KEGG R01911

8. pyridoxal-5'-phosphate phosphohydrolase (MNXR4543_i), EC 3.1.3.74
   pyridoxal + phosphate ⇌ pyridoxal 5'-phosphate + H2O  (intracellular)
   Genes: BUD16 [TPHA_0D01090] or BUD17 [TPHA_0M01790]
   KEGG R00173

9. Pyridoxal 5-phosphate synthase (MNXR60414_i), EC 4.3.3.6
   H(+) + pyridoxal 5'-phosphate + 3 H2O + L-glutamate + phosphate ⇌ D-ribulose 5-phosphate(2-) + L-glutamine zwitterion + D-glyceraldehyde 3-phosphate  (intracellular)
   Genes: SNO1 [TPHA_0G03070] or SNZ1 [TPHA_0G03060]
   KEGG R07456

10. Pyridoxine 5-phosphate:oxygen oxidoreductase (MNXR4138_i), EC 1.4.3.5
   dioxygen + pyridoxine 5'-phosphate(2-) ⇌ pyridoxal 5'-phosphate + hydrogen peroxide  (intracellular)
   Genes: PDX3 [TPHA_0M00560]
   KEGG R00278

11. ATP:pyridoxal 5'-phosphotransferase (MNXR4534_i), EC 2.7.1.35
   H(+) + pyridoxamine 5'-phosphate(1-) + ADP ⇌ ATP + pyridoxaminium(1+)  (intracellular)
   Genes: BUD16 [TPHA_0D01090] or BUD17 [TPHA_0M01790]
   KEGG R02493

12. pyridoxamine-5'-phosphate phosphohydrolase (MNXR3064_i), EC 3.1.3.74
   H2O + pyridoxamine 5'-phosphate(1-) ⇌ pyridoxaminium(1+) + phosphate  (intracellular)
   Genes: BUD16 [TPHA_0D01090] or BUD17 [TPHA_0M01790]
   KEGG R02494

13. O-Phospho-4-hydroxy-L-threonine phospho-lyase (adding water) (MNXR239_i), EC 4.2.3.1
   H2O + 4-(phosphonooxy)-L-threonine ⇌ 4-hydroxy-L-threonine + phosphate  (intracellular)
   Genes: THR4 [TPHA_0H02250]
   KEGG R05086

14. O-Phospho-4-hydroxy-L-threonine:2-oxoglutarate aminotransferase (MNXR32039_i), EC 2.6.1.52
   2-oxoglutarate + 4-(phosphonooxy)-L-threonine ⇌ (R)-3-hydroxy-2-oxo-4-(phosphonatoooxy)butanoate + L-glutamate  (intracellular)
   Genes: SER1 [TPHA_0F02720]
   KEGG R05085

Genes: SNO1, SNZ1, PDX3, BUD16, BUD17, THR4, SER1